One subsystem of KBase model GCF_000022085.1, a genome-scale metabolic model of Methylobacterium nodulans ORS 2060: 13 reactions and 24 genes.
The model file names no subsystems; reactions are grouped by the subsystem or pathway that their identifiers have in BiGG, VMH, KEGG or MetaCyc, so a group may be only a fragment of its pathway.

- L-Glutamine + Chorismate ⇌ L-Glutamate + ADC in the cytosol. chorismate:L-glutamine aminotransferase (EC 2.6.1.85), encoded by MNOD_RS00255 or MNOD_RS26385 or MNOD_RS00260.
- ATP + L-Glutamate + Dihydropteroate → ADP + Phosphate + H+ + Dihydrofolate in the cytosol. 7,8-dihydropteroate:L-glutamate ligase (ADP-forming) (EC 6.3.2.12, 6.3.2.17), encoded by MNOD_RS07800.
- ATP + L-Glutamate + Tetrahydrofolate → ADP + Phosphate + H+ + THF-L-glutamate in the cytosol. Tetrahydrofolate:L-glutamate gamma-ligase (ADP-forming) (EC 6.3.2.17), encoded by MNOD_RS07800.
- ADC → Pyruvate + H+ + ABEE in the cytosol. 4-amino-4-deoxychorismate pyruvate-lyase (EC 4.1.3.38), encoded by MNOD_RS00250.
- ABEE + 2-Amino-4-hydroxy-6-hydroxymethyl-7-8-dihydropteridinediphosphate → PPi + H+ + Dihydropteroate in the cytosol. 2-amino-4-hydroxy-6-hydroxymethyl-7,8-dihydropteridine-diphosphate:4-aminobenzoate 2-amino-4-hydroxydihydropteridine-6-methenyltransferase (EC 2.5.1.15), encoded by MNOD_RS28295.
- ABEE + 6-hydroxymethyl dihydropterin ⇌ H2O + Dihydropteroate in the cytosol. 2-amino-4-hydroxy-6-hydroxymethyl-7,8-dihydropteridine:4-aminobenzoate 2-amino-4-hydroxydihydropteridine-6-methenyltransferase (EC 2.5.1.15), encoded by MNOD_RS28295.
- H2O + GTP → Formamidopyrimidine nucleoside triphosphate in the cytosol. GTP 8,9-hydrolase (EC 3.5.4.16), encoded by MNOD_RS33900 and MNOD_RS39100 and MNOD_RS29605.
- H2O + Formamidopyrimidine nucleoside triphosphate ⇌ Formate + H+ + 2,5-Diaminopyrimidine nucleoside triphosphate in the cytosol. formamidopyrimidine nucleoside triphosphate amidohydrolase (EC 3.5.4.16), encoded by MNOD_RS33900 and MNOD_RS29605 and MNOD_RS39100.
- 2,5-Diaminopyrimidine nucleoside triphosphate ⇌ 2,5-Diamino-6-(5'-triphosphoryl-3',4'-trihydroxy-2'-oxopentyl)- amino-4-oxopyrimidine in the cytosol. 2,5-Diaminopyrimidine nucleoside triphosphate mutase (EC 3.5.4.16), encoded by MNOD_RS33900 and MNOD_RS29605 and MNOD_RS39100.
- 2,5-Diamino-6-(5'-triphosphoryl-3',4'-trihydroxy-2'-oxopentyl)- amino-4-oxopyrimidine → H2O + 7,8-Dihydroneopterin 3'-triphosphate in the cytosol. 2-Amino-4-hydroxy-6-(erythro-1,2,3-trihydroxypropyl) dihydropteridine triphosphate hydrolase (EC 3.5.4.16), encoded by MNOD_RS33900 and MNOD_RS29605 and MNOD_RS39100.
- 3 H2O + 7,8-Dihydroneopterin 3'-triphosphate → 3 Phosphate + 3 H+ + Dihydroneopterin in the cytosol. 2-Amino-4-hydroxy-6-(erythro-1,2,3-trihydroxypropyl) dihydropteridine triphosphate phosphohydrolase (alkaline optimum) (EC 3.1.3.1), encoded by MNOD_RS17580 and MNOD_RS41935 and MNOD_RS41185 and MNOD_RS40145 and MNOD_RS34745 and MNOD_RS42320 and MNOD_RS26990 and MNOD_RS42100 and MNOD_RS03885 and MNOD_RS41330 and MNOD_RS27745 and MNOD_RS41860 and MNOD_RS41970.
- Dihydroneopterin ⇌ Glycolaldehyde + 6-hydroxymethyl dihydropterin in the cytosol. 2-amino-4-hydroxy-6-(D-erythro-1,2,3-trihydroxypropyl)-7,8-dihydropteridine glycolaldehyde-lyase (EC 4.1.2.25), encoded by MNOD_RS28290.
- ATP + 6-hydroxymethyl dihydropterin ⇌ AMP + H+ + 2-Amino-4-hydroxy-6-hydroxymethyl-7-8-dihydropteridinediphosphate in the cytosol. ATP:2-amino-4-hydroxy-6-hydroxymethyl-7,8-dihydropteridine 6'-pyrophosphotransferase (EC 2.7.6.3), encoded by MNOD_RS28285.

Genes: MNOD_RS28295, MNOD_RS28290, MNOD_RS33900, MNOD_RS29605, MNOD_RS39100, MNOD_RS28285, MNOD_RS17580, MNOD_RS41935, MNOD_RS41185, MNOD_RS40145, MNOD_RS34745, MNOD_RS42320, MNOD_RS26990, MNOD_RS42100, MNOD_RS03885, MNOD_RS41330, MNOD_RS27745, MNOD_RS41860, MNOD_RS41970, MNOD_RS00250, MNOD_RS00255, MNOD_RS26385, MNOD_RS00260, MNOD_RS07800

Subsystem: Folate biosynthesis